One subsystem of 1321939.6 (emmamglass/Bacterial_Pathogens_GENRE_Database), a genome-scale metabolic model of Helicobacter pylori UM037: 17 reactions and 17 genes.
The model file names no subsystems; reactions are grouped by the subsystem or pathway that their identifiers have in BiGG, VMH, KEGG or MetaCyc, so a group may be only a fragment of its pathway.
The model names genes by KEGG entries, such as hpyi:K750_09420. These are probably homologs, not this organism's own genes.

1. D-Glycerate Dehydrogenase, EC 1.1.1.26, 1.1.1.29, 1.1.1.81
   Glycerate + NAD <=> Hydroxypyruvate + NADH + H+  (cytosol)
   Genes: hpyi:K750_09420

2. Serine--Glyoxylate Aminotransferase, EC 2.6.1.45
   Glyoxalate + L-Serine <=> Glycine + Hydroxypyruvate  (cytosol)
   Genes: psyc:DABAL43B_1131

3. 5,10-Methylenetetrahydrofolate:glycine hydroxymethyltransferase, EC 2.1.2.1
   L-Serine + Tetrahydrofolate <=> H2O + Glycine + 5-10-Methylenetetrahydrofolate  (cytosol)
   Genes: hpyi:K750_07625

4. Glycine Transaminase, EC 2.6.1.4, 2.6.1.44
   L-Glutamate + Glyoxalate <=> 2-Oxoglutarate + Glycine  (cytosol)
   Genes: psyc:DABAL43B_1131

5. Serine--Pyruvate Aminotransferase, EC 2.6.1.51
   Pyruvate + L-Serine <=> L-Alanine + Hydroxypyruvate  (cytosol)
   Genes: psyc:DABAL43B_1131

6. L-O-Phosphoserine phosphohydrolase, EC 3.1.3.3
   phosphoserine + H2O => L-Serine + Phosphate  (cytosol)
   Genes: hpyi:K750_05575

7. Cdp-Diacylglycerol:L-Serine 3-Phosphatidyltransferase, EC 2.7.8.8
   CDP-diacylglycerol + L-Serine <=> ps_BS + CMP + H+  (cytosol)
   Genes: hpy:HP1071

8. Tryptophan Synthase, EC 4.2.1.20
   L-Serine + Indoleglycerol phosphate <=> H2O + L-Tryptophan + Glyceraldehyde3-phosphate  (cytosol)
   Genes: hpyi:K750_01985 or hpyi:K750_01990

9. L-Serine Ammonia-Lyase, EC 4.2.1.13, 4.3.1.17, 4.3.1.19
   L-Serine => NH3 + Pyruvate  (cytosol)
   Genes: hpyi:K750_07895

10. Creatine amidinohydrolase, EC 3.5.3.3
   Creatine + H2O => Urea + Sarcosine  (cytosol)
   Genes: mamo:A6B35_32655 or djj:COP05_06865

11. Phosphoglycerate Dehydrogenase, EC 1.1.1.95
   3-Phosphoglycerate + NAD <=> 3-Phosphonooxypyruvate + NADH + H+  (cytosol)
   Genes: hpyi:K750_06860

12. ATP:L-homoserine O-phosphotransferase, EC 2.7.1.39
   L-Homoserine + ATP => O-Phospho-L-homoserine + ADP + H+  (cytosol)
   Genes: hpyi:K750_03555

13. O-Phospho-L-homoserine phospho-lyase (adding water), EC 4.2.3.1, 4.2.99.2
   H2O + O-Phospho-L-homoserine => Phosphate + L-Threonine  (cytosol)
   Genes: hpyi:K750_09430

14. Aspartate Kinase, EC 2.7.2.4
   ATP + L-Aspartate <=> ADP + 4-Phospho-L-aspartate  (cytosol)
   Genes: hpyi:K750_02310

15. Aspartate-Semialdehyde Dehydrogenase, EC 1.2.1.11
   4-Phospho-L-aspartate + NADPH + H+ <=> L-Aspartate4-semialdehyde + NADP + Phosphate  (cytosol)
   Genes: hpyi:K750_02495 or kci:CKCE_0405

16. Homoserine Dehydrogenase, EC 1.1.1.3
   NAD + L-Homoserine <=> NADH + H+ + L-Aspartate4-semialdehyde  (cytosol)
   Genes: hpyi:K750_04825

17. Homoserine Dehydrogenase, EC 1.1.1.3
   NADP + L-Homoserine <=> NADPH + H+ + L-Aspartate4-semialdehyde  (cytosol)
   Genes: hpyi:K750_04825

Genes: hpyi:K750_09420, hpyi:K750_05575, hpy:HP1071, mamo:A6B35_32655, djj:COP05_06865, hpyi:K750_06860, hpyi:K750_03555, hpyi:K750_02495, kci:CKCE_0405, hpyi:K750_02310, hpyi:K750_04825, hpyi:K750_07625, hpyi:K750_09430, hpyi:K750_01985, hpyi:K750_01990, hpyi:K750_07895, psyc:DABAL43B_1131

Subsystem: Glycine, serine and threonine metabolism